blankName (saracardoso/Metabolic_Models): Transport reactions (part 10 of 22)
Organism: Homo sapiens
4034 reactions and 586 genes.

1415. MAR07734
   choline [extracellular] + Na+ [extracellular] → choline [cytosol] + Na+ [cytosol]
   Genes: SLC5A7
   MetaNetX MNXR96707 Closed in the default model.

1416. MAR08657
   choline [cytosol] ⇌ choline [mitochondria]
   Rhea 32754, 32751; MetaNetX MNXR96694

1417. MAR08361
   choline [cytosol] → choline [nucleus]
   Rhea 32754, 32751; MetaNetX MNXR96693 Closed in the default model.

1418. MAR08524
   choline [cytosol] → choline [Golgi apparatus]
   Rhea 32754, 32751; MetaNetX MNXR96693 Closed in the default model.

1419. MAR08526
   choline [cytosol] → choline [endoplasmic reticulum]
   Rhea 32754, 32751; MetaNetX MNXR96693 Closed in the default model.

1420. Chloride Transport via Hydroxide Antiport (2:1), EC 2.7.3.2
   2 chloride [extracellular] + H2O [cytosol] → 2 chloride [cytosol] + H2O [extracellular]
   Genes: SLC26A6
   Evidence: PMID 12759755
   MetaNetX MNXR96768 Closed in the default model.

1421. Neurotransmitter:Sodium Symporter (Nss) Tcdb:2.A.22.3.3, EC 2.3.1.86
   chloride [extracellular] + Na+ [extracellular] + taurine [extracellular] → chloride [cytosol] + Na+ [cytosol] + taurine [cytosol]
   Genes: SLC6A6
   Evidence: PMID 12719981

1422. MAR04986
   taurine [cytosol] ⇌ taurine [peroxisome]
   Genes: SLC6A6
   MetaNetX MNXR104733

1423. MAR05452
   Na+ [cytosol] + taurine [cytosol] ⇌ Na+ [peroxisome] + taurine [peroxisome]
   Genes: SLC6A6
   MetaNetX MNXR104735

1424. Secretion of Taurine
   taurine [cytosol] → taurine [extracellular]
   Evidence: PMID 14992263
   MetaNetX MNXR104733

1425. MAR05451
   2 Na+ [extracellular] + taurine [extracellular] → 2 Na+ [cytosol] + taurine [cytosol]
   Genes: SLC6A6

1426. Transport of Taurine by Pat1
   H+ [extracellular] + taurine [extracellular] → H+ [cytosol] + taurine [cytosol]
   Genes: SLC36A1
   Evidence: PMID 19074966, 18195088, 18400692, 15345686, 17123464, 11416204
   MetaNetX MNXR104731 Closed in the default model.

1427. Transport of Guanidinoacetic Acid
   chloride [extracellular] + 2 Na+ [extracellular] + guanidinoacetate [extracellular] → chloride [cytosol] + guanidinoacetate [cytosol] + 2 Na+ [cytosol] Closed in the default model.

1428. Transport of Guanidinoacetic Acid
   guanidinoacetate [extracellular] ⇌ guanidinoacetate [cytosol]

1429. Transport of 3-Ureidopropionate
   chloride [extracellular] + 2 Na+ [extracellular] + 3-ureidopropionate [extracellular] → 3-ureidopropionate [cytosol] + chloride [cytosol] + 2 Na+ [cytosol] Closed in the default model.

1430. Transport of L-Cysteate, Diffusion
   L-cysteate [cytosol] → L-cysteate [mitochondria] Closed in the default model.

1431. MAR04867
   malate [cytosol] + sulfate [mitochondria] → malate [mitochondria] + sulfate [cytosol]
   Genes: SLC25A10
   Evidence: PMID 14598172, 10585886, 4424886, 4441366, 5099217, 8329439
   MetaNetX MNXR101349 Closed in the default model.

1432. MAR04868
   malate [cytosol] + sulfite [mitochondria] → malate [mitochondria] + sulfite [cytosol]
   Genes: SLC25A10
   Evidence: PMID 14598172, 10585886, 4424886, 4441366, 5099217, 8329439
   MetaNetX MNXR101348 Closed in the default model.

1433. MAR06522
   malate [cytosol] + thiosulfate [mitochondria] → malate [mitochondria] + thiosulfate [cytosol]
   Genes: SLC25A10
   MetaNetX MNXR101357 Closed in the default model.

1434. Transport of L-Malate
   malate [extracellular] ⇌ malate [cytosol]
   MetaNetX MNXR101367

1435. MAR06053
   (R)-3-hydroxybutanoate [cytosol] + retinoate [extracellular] → (R)-3-hydroxybutanoate [extracellular] + retinoate [cytosol]
   Genes: SLC16A8 or SLC16A6 or SLC16A7 or SLC16A3 or SLC16A1 or SLC16A4 or SLC16A5
   Evidence: PMID 12739169
   MetaNetX MNXR106034 Closed in the default model.

1436. MAR04977
   acetoacetate [cytosol] + H+ [cytosol] → acetoacetate [mitochondria] + H+ [mitochondria]
   Genes: SLC16A1
   Evidence: PMID 12739169, 18305372
   MetaNetX MNXR95207

1437. Acetoacetate Intracellular Transport Unknown Mechanism, EC 2.3.1.16
   acetoacetate [cytosol] ⇌ acetoacetate [peroxisome]
   Rhea 29754, 29751; MetaNetX MNXR95208

1438. Pyruvate Transport by Smct1
   Na+ [extracellular] + pyruvate [extracellular] → Na+ [cytosol] + pyruvate [cytosol]
   Genes: SLC5A8 Closed in the default model.

1439. MAR05016
   (R)-3-hydroxybutanoate [cytosol] + H+ [cytosol] → (R)-3-hydroxybutanoate [mitochondria] + H+ [mitochondria]
   Genes: SLC16A1
   Evidence: PMID 12739169, 18305372
   MetaNetX MNXR96249

1440. MAR05015
   (R)-3-hydroxybutanoate [mitochondria] + H+ [inner mitochondria] → (R)-3-hydroxybutanoate [cytosol] + H+ [mitochondria]
   MetaNetX MNXR96249

1441. Transport of L-2-Aminoadipate
   L-2-aminoadipate [extracellular] ⇌ L-2-aminoadipate [cytosol]

1442. MAR05442
   ATP [cytosol] + GSH [cytosol] + H2O [cytosol] → ADP [cytosol] + GSH [extracellular] + H+ [cytosol] + Pi [cytosol]
   Genes: ABCC5
   Rhea 29788, 29787; MetaNetX MNXR100447 Closed in the default model.

1443. MAR06231
   GSH [cytosol] + HCO3- [cytosol] + prostaglandin D2 [extracellular] → GSH [extracellular] + HCO3- [extracellular] + prostaglandin D2 [cytosol]
   Genes: SLCO2A1
   Evidence: PMID 11076394, 11076396, 14579113
   MetaNetX MNXR106223 Closed in the default model.

1444. MAR04940
   GSH [cytosol] + Pi [mitochondria] → GSH [mitochondria] + Pi [cytosol]
   Genes: SLC25A10
   Evidence: PMID 15845418, 16600197, 9639574
   MetaNetX MNXR105402 Closed in the default model.

1445. MAR09014
   GSH [cytosol] → GSH [peroxisome]

1446. MAR01035
   GSH [cytosol] ⇌ GSH [endoplasmic reticulum]
   MetaNetX MNXR100449

1447. Utilized Transport, EC 1.8.1.9
   GSH [cytosol] → GSH [extracellular]
   Evidence: PMID 15845416
   MetaNetX MNXR100449 Closed in the default model.

1448. MAR06733
   dopamine [extracellular] + 2 Na+ [extracellular] → dopamine [cytosol] + 2 Na+ [cytosol]
   Genes: SLC6A2 or SLC6A3 Closed in the default model.

1449. MAR09614
   dopamine [extracellular] + Na+ [extracellular] → dopamine [cytosol] + Na+ [cytosol]
   Genes: SLC6A3 Closed in the default model.

1450. Dopa Transport by Ent4
   dopamine [extracellular] + H+ [extracellular] → dopamine [cytosol] + H+ [cytosol]
   Genes: SLC29A4 Closed in the default model.

1451. MAR08660
   cholate [extracellular] + 2 Na+ [extracellular] → cholate [cytosol] + 2 Na+ [cytosol]
   Genes: SLC10A1 or SLC10A2
   MetaNetX MNXR96696 Closed in the default model.

1452. MAR01666, EC 6.2.1.7
   cholate [mitochondria] → cholate [cytosol]
   Genes: SLC27A5 or SLC27A2
   Evidence: PMID 12543708
   MetaNetX MNXR125298

1453. MAR01679
   5beta-cholestane-3alpha,7alpha-diol [cytosol] → 5beta-cholestane-3alpha,7alpha-diol [mitochondria]
   Evidence: PMID 12543708
   MetaNetX MNXR105426, MNXR125301 Closed in the default model.

1454. MAR01694, EC 2.3.1.176, 2.3.1.16
   3alpha,7alpha-dihydroxy-5beta-cholestanate [cytosol] → 3alpha,7alpha-dihydroxy-5beta-cholestanate [mitochondria]
   Genes: ACAA1 or HADHB or MYO5B or ACAA2
   Evidence: PMID 12543708
   MetaNetX MNXR125300 Closed in the default model.

1455. Lipid, Flip-Flop Intracellular Transport, EC 4.1.1.34
   3alpha,7alpha-dihydroxy-5beta-cholestanate [mitochondria] → 3alpha,7alpha-dihydroxy-5beta-cholestanate [peroxisome]
   Evidence: PMID 12840657
   MetaNetX MNXR97377 Closed in the default model.

1456. MAR01695
   3alpha,7alpha-dihydroxy-5beta-cholestanate [cytosol] ⇌ 3alpha,7alpha-dihydroxy-5beta-cholestanate [endoplasmic reticulum]
   Evidence: PMID 12543708
   MetaNetX MNXR97377

1457. MAR01696
   3alpha,7alpha-dihydroxy-5beta-cholestanate [cytosol] + ATP [cytosol] + H2O [cytosol] → 3alpha,7alpha-dihydroxy-5beta-cholestanate [peroxisome] + ADP [cytosol] + H+ [cytosol] + Pi [cytosol]
   Genes: ABCD3
   Evidence: PMID 17173541
   MetaNetX MNXR106327

1458. MAR01701
   25(R)DHCA-CoA [cytosol] ⇌ 25(R)DHCA-CoA [peroxisome]
   Evidence: PMID 12543708
   MetaNetX MNXR105428, MNXR125299

1459. MAR01702
   25(R)DHCA-CoA [endoplasmic reticulum] + 2 ATP [endoplasmic reticulum] + 2 H2O [endoplasmic reticulum] → 25(R)DHCA-CoA [peroxisome] + 2 ADP [endoplasmic reticulum] + 2 H+ [endoplasmic reticulum] + 2 Pi [endoplasmic reticulum]
   Evidence: PMID 12543708, 17034878
   MetaNetX MNXR105423 Closed in the default model.

1460. MAR01717
   chenodeoxycholoyl-CoA [cytosol] ⇌ chenodeoxycholoyl-CoA [peroxisome]
   Evidence: PMID 10884298, 6469982
   MetaNetX MNXR105425

1461. MAR01725
   chenodeoxycholoyl-CoA [cytosol] ⇌ chenodeoxycholoyl-CoA [endoplasmic reticulum]
   Evidence: PMID 10884298, 6469982
   MetaNetX MNXR105425

1462. MAR01744
   5beta-cholestan-3alpha,7alpha,12alpha,24(S)-tetrol [cytosol] → 5beta-cholestan-3alpha,7alpha,12alpha,24(S)-tetrol [mitochondria]
   Evidence: PMID 12543708
   MetaNetX MNXR125307

1463. MAR01745
   5beta-cholestan-3alpha,7alpha,24(S)-triol [cytosol] → 5beta-cholestan-3alpha,7alpha,24(S)-triol [mitochondria]
   Evidence: PMID 12543708
   MetaNetX MNXR125302

1464. MAR01752
   tetraHCA [mitochondria] → tetraHCA [cytosol]
   Evidence: PMID 12543708
   MetaNetX MNXR125303

1465. MAR01753
   3,7,24THCA [mitochondria] → 3,7,24THCA [cytosol]
   Evidence: PMID 12543708
   MetaNetX MNXR125308

1466. MAR01758
   25(R)TetraHCA-CoA [cytosol] → 25(R)TetraHCA-CoA [peroxisome]
   Evidence: PMID 12543708
   MetaNetX MNXR125305

1467. MAR01759
   3,7,24THCA-CoA [cytosol] → 3,7,24THCA-CoA [peroxisome]
   Evidence: PMID 12543708
   MetaNetX MNXR125304

1468. MAR01764
   27-hydroxycholesterol [cytosol] → 27-hydroxycholesterol [mitochondria] Closed in the default model.

1469. MAR01772
   5beta-cholestane-3alpha,7alpha,12alpha,26-tetrol [cytosol] → 5beta-cholestane-3alpha,7alpha,12alpha,26-tetrol [mitochondria]
   Evidence: PMID 12543708
   MetaNetX MNXR125311 Closed in the default model.

1470. MAR01774
   5beta-cholestane-3alpha,7alpha,26-triol [cytosol] → 5beta-cholestane-3alpha,7alpha,26-triol [mitochondria]
   Evidence: PMID 12543708
   MetaNetX MNXR105426, MNXR125310 Closed in the default model.

1471. MAR01854
   chenodiol [cytosol] ⇌ chenodiol [endoplasmic reticulum]
   Evidence: PMID 15975683
   MetaNetX MNXR105415

1472. MAR01857
   2 ATP [peroxisome] + 2 H2O [peroxisome] + taurocholate [peroxisome] → 2 ADP [peroxisome] + 2 H+ [peroxisome] + 2 Pi [peroxisome] + taurocholate [extracellular]
   Evidence: PMID 12663868, 14716480, 15209530, 15297262, 1599411, 17416343, 9068608
   MetaNetX MNXR104744 Closed in the default model.

1473. MAR01855
   Na+ [extracellular] + taurocholate [extracellular] → Na+ [cytosol] + taurocholate [cytosol]
   Genes: SLC10A1
   Evidence: PMID 6469982 Closed in the default model.

1474. Bile Acid Intracellular Transport, EC 6.2.1.5
   taurocholate [extracellular] → taurocholate [cytosol]
   MetaNetX MNXR104745 Closed in the default model.

1475. Bile Acid Transport by ABCa8
   ATP [cytosol] + H2O [cytosol] + taurocholate [extracellular] → ADP [cytosol] + H+ [cytosol] + Pi [cytosol] + taurocholate [cytosol]
   Genes: ABCA8
   Rhea 65965, 65964 Closed in the default model.

1476. MAR01861
   2 ATP [peroxisome] + 2 H2O [peroxisome] + taurochenodeoxycholate [peroxisome] → 2 ADP [peroxisome] + 2 H+ [peroxisome] + 2 Pi [peroxisome] + taurochenodeoxycholate [extracellular]
   Evidence: PMID 15297262, 17416343
   MetaNetX MNXR105431 Closed in the default model.

1477. Bile Acid Intracellular Transport, EC 4.2.1.17
   taurochenodeoxycholate [extracellular] → taurochenodeoxycholate [cytosol]
   MetaNetX MNXR104750 Closed in the default model.

1478. MAR04271, EC 1.6.1.1, 1.6.1.2
   NADH [mitochondria] + NADP+ [mitochondria] + H+ [inner mitochondria] → H+ [mitochondria] + NAD+ [mitochondria] + NADPH [mitochondria]
   Genes: NNT
   Evidence: PMID 10216162, 12223207
   Rhea 47994, 47992; KEGG R00112; MetaNetX MNXR101898, MNXR104804

1479. MAR00004
   1-acylglycerol-chylomicron pool [extracellular] → 1-acylglycerol-chylomicron pool [cytosol] Closed in the default model.

1480. MAR00015
   NEFA blood pool in → 0.0048 (10Z)-heptadecenoic acid + 0.0016 (11Z,14Z)-eicosadienoic acid + 0.0016 (11Z,14Z,17Z)-eicosatrienoic acid + 0.0001 (13Z)-eicosenoic acid + 0.0001 (13Z)-octadecenoic acid + 0.0001 (13Z,16Z)-docosadienoic acid + 0.0001 (4Z,7Z,10Z,13Z,16Z)-DPA + 0.0001 (6Z,9Z)-octadecadienoic acid + 0.0001 (6Z,9Z,12Z,15Z,18Z)-TPA + 0.0001 (6Z,9Z,12Z,15Z,18Z,21Z)-THA + 0.0001 (7Z)-octadecenoic acid + 0.0001 (7Z)-tetradecenoic acid + 0.0001 (9E)-tetradecenoic acid + 0.0001 (9Z,12Z,15Z,18Z)-TTA + 0.0001 (9Z,12Z,15Z,18Z,21Z)-TPA + 0.0001 10,13,16,19-docosatetraenoic acid + 0.0001 10,13,16-docosatriynoic acid + 0.0001 12,15,18,21-tetracosatetraenoic acid + 0.0001 13,16,19-docosatrienoic acid + 0.0001 7-palmitoleic acid + 0.0001 8,11-eicosadienoic acid + 0.0001 9-eicosenoic acid + 0.0001 9-heptadecylenic acid + 0.0017 adrenic acid + 0.0137 arachidonate + 0.0007 behenic acid + 0.0005 cerotic acid + 0.0001 cis-cetoleic acid + 0.0002 cis-erucic acid + 0.0001 cis-gondoic acid + 0.0001 cis-vaccenic acid + 0.0046 DHA + 0.0025 dihomo-gamma-linolenate + 0.0019 DPA + 0.0011 eicosanoate + 0.0001 elaidate + 0.002 EPA + 0.0048 gamma-linolenate + 0.0001 henicosanoic acid + 0.0034 lauric acid + 0.0012 lignocerate + 0.071 linoleate + 0.0005 linolenate + 0.0056 margaric acid + 0.0005 mead acid + 0.0283 myristic acid + 0.0003 nervonic acid + 0.0001 nonadecylic acid + 0.3746 oleate + 0.0001 omega-3-arachidonic acid + 0.2949 palmitate + 0.0686 palmitolate + 0.003 pentadecylic acid + 0.0001 physeteric acid + 0.1031 stearate + 0.0001 stearidonic acid + 0.0002 tricosanoic acid + 0.0001 tridecylic acid + 0.0001 ximenic acid  (extracellular) Closed in the default model.

1481. MAR00240
   (10Z)-heptadecenoic acid [extracellular] → (10Z)-heptadecenoic acid [cytosol]
   Genes: SLC27A6 or FABP3 or SLC27A1 or CD36 or SLC27A3 or FABP2 or FABP1 or FABP7 or FABP5 or SLC27A4 or FABP6 or FABP4 or FABP12 or FABP9 Closed in the default model.

1482. MAR00243
   (10Z)-heptadecenoic acid [cytosol] + ATP [cytosol] + H2O [cytosol] → (10Z)-heptadecenoic acid [extracellular] + ADP [cytosol] + H+ [cytosol] + Pi [cytosol]
   Genes: ABCA1

1483. MAR00428
   (11Z,14Z)-eicosadienoic acid [extracellular] → (11Z,14Z)-eicosadienoic acid [cytosol]
   Genes: SLC27A6 or FABP3 or SLC27A1 or CD36 or SLC27A3 or FABP2 or FABP1 or FABP7 or FABP5 or SLC27A4 or FABP6 or FABP4 or FABP12 or FABP9

1484. MAR00431
   (11Z,14Z)-eicosadienoic acid [cytosol] + ATP [cytosol] + H2O [cytosol] → (11Z,14Z)-eicosadienoic acid [extracellular] + ADP [cytosol] + H+ [cytosol] + Pi [cytosol]
   Genes: ABCA1 Closed in the default model.

1485. MAR00380
   (11Z,14Z,17Z)-eicosatrienoic acid [extracellular] → (11Z,14Z,17Z)-eicosatrienoic acid [cytosol]
   Genes: SLC27A6 or FABP3 or SLC27A1 or CD36 or SLC27A3 or FABP2 or FABP1 or FABP7 or FABP5 or SLC27A4 or FABP6 or FABP4 or FABP12 or FABP9

1486. MAR00383
   (11Z,14Z,17Z)-eicosatrienoic acid [cytosol] + ATP [cytosol] + H2O [cytosol] → (11Z,14Z,17Z)-eicosatrienoic acid [extracellular] + ADP [cytosol] + H+ [cytosol] + Pi [cytosol]
   Genes: ABCA1 Closed in the default model.

1487. MAR00288
   (13Z)-eicosenoic acid [extracellular] → (13Z)-eicosenoic acid [cytosol]
   Genes: SLC27A6 or FABP3 or SLC27A1 or CD36 or SLC27A3 or FABP2 or FABP1 or FABP7 or FABP5 or SLC27A4 or FABP6 or FABP4 or FABP12 or FABP9

1488. MAR00291
   (13Z)-eicosenoic acid [cytosol] + ATP [cytosol] + H2O [cytosol] → (13Z)-eicosenoic acid [extracellular] + ADP [cytosol] + H+ [cytosol] + Pi [cytosol]
   Genes: ABCA1 Closed in the default model.

1489. MAR00254
   (13Z)-octadecenoic acid [extracellular] → (13Z)-octadecenoic acid [cytosol]
   Genes: SLC27A6 or FABP3 or SLC27A1 or CD36 or SLC27A3 or FABP2 or FABP1 or FABP7 or FABP5 or SLC27A4 or FABP6 or FABP4 or FABP12 or FABP9 Closed in the default model.

1490. MAR00257
   (13Z)-octadecenoic acid [cytosol] + ATP [cytosol] + H2O [cytosol] → (13Z)-octadecenoic acid [extracellular] + ADP [cytosol] + H+ [cytosol] + Pi [cytosol]
   Genes: ABCA1 Closed in the default model.

1491. MAR00432
   (13Z,16Z)-docosadienoic acid [extracellular] → (13Z,16Z)-docosadienoic acid [cytosol]
   Genes: SLC27A6 or FABP3 or SLC27A1 or CD36 or SLC27A3 or FABP2 or FABP1 or FABP7 or FABP5 or SLC27A4 or FABP6 or FABP4 or FABP12 or FABP9 Closed in the default model.

1492. MAR00435
   (13Z,16Z)-docosadienoic acid [cytosol] + ATP [cytosol] + H2O [cytosol] → (13Z,16Z)-docosadienoic acid [extracellular] + ADP [cytosol] + H+ [cytosol] + Pi [cytosol]
   Genes: ABCA1

1493. MAR00424
   (4Z,7Z,10Z,13Z,16Z)-DPA [extracellular] → (4Z,7Z,10Z,13Z,16Z)-DPA [cytosol]
   Genes: SLC27A6 or FABP3 or SLC27A1 or CD36 or SLC27A3 or FABP2 or FABP1 or FABP7 or FABP5 or SLC27A4 or FABP6 or FABP4 or FABP12 or FABP9 Closed in the default model.

1494. MAR00427
   (4Z,7Z,10Z,13Z,16Z)-DPA [cytosol] + ATP [cytosol] + H2O [cytosol] → (4Z,7Z,10Z,13Z,16Z)-DPA [extracellular] + ADP [cytosol] + H+ [cytosol] + Pi [cytosol]
   Genes: ABCA1 Closed in the default model.

1495. MAR00274
   (6Z,9Z)-octadecadienoic acid [extracellular] → (6Z,9Z)-octadecadienoic acid [cytosol]
   Genes: SLC27A6 or FABP3 or SLC27A1 or CD36 or SLC27A3 or FABP2 or FABP1 or FABP7 or FABP5 or SLC27A4 or FABP6 or FABP4 or FABP12 or FABP9 Closed in the default model.

1496. MAR00277
   (6Z,9Z)-octadecadienoic acid [cytosol] + ATP [cytosol] + H2O [cytosol] → (6Z,9Z)-octadecadienoic acid [extracellular] + ADP [cytosol] + H+ [cytosol] + Pi [cytosol]
   Genes: ABCA1 Closed in the default model.

1497. MAR00420
   (6Z,9Z,12Z,15Z,18Z)-TPA [extracellular] → (6Z,9Z,12Z,15Z,18Z)-TPA [cytosol]
   Genes: SLC27A6 or FABP3 or SLC27A1 or CD36 or SLC27A3 or FABP2 or FABP1 or FABP7 or FABP5 or SLC27A4 or FABP6 or FABP4 or FABP12 or FABP9

1498. MAR00423
   (6Z,9Z,12Z,15Z,18Z)-TPA [cytosol] + ATP [cytosol] + H2O [cytosol] → (6Z,9Z,12Z,15Z,18Z)-TPA [extracellular] + ADP [cytosol] + H+ [cytosol] + Pi [cytosol]
   Genes: ABCA1 Closed in the default model.

1499. MAR00372
   (6Z,9Z,12Z,15Z,18Z,21Z)-THA [extracellular] → (6Z,9Z,12Z,15Z,18Z,21Z)-THA [cytosol]
   Genes: SLC27A6 or FABP3 or SLC27A1 or CD36 or SLC27A3 or FABP2 or FABP1 or FABP7 or FABP5 or SLC27A4 or FABP6 or FABP4 or FABP12 or FABP9

1500. MAR00375
   (6Z,9Z,12Z,15Z,18Z,21Z)-THA [cytosol] + ATP [cytosol] + H2O [cytosol] → (6Z,9Z,12Z,15Z,18Z,21Z)-THA [extracellular] + ADP [cytosol] + H+ [cytosol] + Pi [cytosol]
   Genes: ABCA1 Closed in the default model.

1501. MAR00270
   (7Z)-octadecenoic acid [extracellular] → (7Z)-octadecenoic acid [cytosol]
   Genes: SLC27A6 or FABP3 or SLC27A1 or CD36 or SLC27A3 or FABP2 or FABP1 or FABP7 or FABP5 or SLC27A4 or FABP6 or FABP4 or FABP12 or FABP9 Closed in the default model.

1502. MAR00273
   (7Z)-octadecenoic acid [cytosol] + ATP [cytosol] + H2O [cytosol] → (7Z)-octadecenoic acid [extracellular] + ADP [cytosol] + H+ [cytosol] + Pi [cytosol]
   Genes: ABCA1 Closed in the default model.

1503. MAR00203
   (7Z)-tetradecenoic acid [extracellular] → (7Z)-tetradecenoic acid [cytosol]
   Genes: SLC27A6 or FABP3 or SLC27A1 or CD36 or SLC27A3 or FABP2 or FABP1 or FABP7 or FABP5 or SLC27A4 or FABP6 or FABP4 or FABP12 or FABP9 Closed in the default model.

1504. MAR00207
   (7Z)-tetradecenoic acid [cytosol] + ATP [cytosol] + H2O [cytosol] → (7Z)-tetradecenoic acid [extracellular] + ADP [cytosol] + H+ [cytosol] + Pi [cytosol]
   Genes: ABCA1

1505. MAR00199
   (9E)-tetradecenoic acid [extracellular] → (9E)-tetradecenoic acid [cytosol]
   Genes: SLC27A6 or FABP3 or SLC27A1 or CD36 or SLC27A3 or FABP2 or FABP1 or FABP7 or FABP5 or SLC27A4 or FABP6 or FABP4 or FABP12 or FABP9 Closed in the default model.

1506. MAR00202
   (9E)-tetradecenoic acid [cytosol] + ATP [cytosol] + H2O [cytosol] → (9E)-tetradecenoic acid [extracellular] + ADP [cytosol] + H+ [cytosol] + Pi [cytosol]
   Genes: ABCA1

1507. MAR00416
   (9Z,12Z,15Z,18Z)-TTA [extracellular] → (9Z,12Z,15Z,18Z)-TTA [cytosol]
   Genes: SLC27A6 or FABP3 or SLC27A1 or CD36 or SLC27A3 or FABP2 or FABP1 or FABP7 or FABP5 or SLC27A4 or FABP6 or FABP4 or FABP12 or FABP9 Closed in the default model.

1508. MAR00419
   (9Z,12Z,15Z,18Z)-TTA [cytosol] + ATP [cytosol] + H2O [cytosol] → (9Z,12Z,15Z,18Z)-TTA [extracellular] + ADP [cytosol] + H+ [cytosol] + Pi [cytosol]
   Genes: ABCA1 Closed in the default model.

1509. MAR00368
   (9Z,12Z,15Z,18Z,21Z)-TPA [extracellular] → (9Z,12Z,15Z,18Z,21Z)-TPA [cytosol]
   Genes: SLC27A6 or FABP3 or SLC27A1 or CD36 or SLC27A3 or FABP2 or FABP1 or FABP7 or FABP5 or SLC27A4 or FABP6 or FABP4 or FABP12 or FABP9 Closed in the default model.

1510. MAR00371
   (9Z,12Z,15Z,18Z,21Z)-TPA [cytosol] + ATP [cytosol] + H2O [cytosol] → (9Z,12Z,15Z,18Z,21Z)-TPA [extracellular] + ADP [cytosol] + H+ [cytosol] + Pi [cytosol]
   Genes: ABCA1 Closed in the default model.

1511. MAR00388
   10,13,16,19-docosatetraenoic acid [extracellular] → 10,13,16,19-docosatetraenoic acid [cytosol]
   Genes: SLC27A6 or FABP3 or SLC27A1 or CD36 or SLC27A3 or FABP2 or FABP1 or FABP7 or FABP5 or SLC27A4 or FABP6 or FABP4 or FABP12 or FABP9

1512. MAR00391
   10,13,16,19-docosatetraenoic acid [cytosol] + ATP [cytosol] + H2O [cytosol] → 10,13,16,19-docosatetraenoic acid [extracellular] + ADP [cytosol] + H+ [cytosol] + Pi [cytosol]
   Genes: ABCA1 Closed in the default model.

1513. MAR00436
   10,13,16-docosatriynoic acid [extracellular] → 10,13,16-docosatriynoic acid [cytosol]
   Genes: SLC27A6 or FABP3 or SLC27A1 or CD36 or SLC27A3 or FABP2 or FABP1 or FABP7 or FABP5 or SLC27A4 or FABP6 or FABP4 or FABP12 or FABP9 Closed in the default model.

1514. MAR00439
   10,13,16-docosatriynoic acid [cytosol] + ATP [cytosol] + H2O [cytosol] → 10,13,16-docosatriynoic acid [extracellular] + ADP [cytosol] + H+ [cytosol] + Pi [cytosol]
   Genes: ABCA1

1515. MAR00392
   12,15,18,21-tetracosatetraenoic acid [extracellular] → 12,15,18,21-tetracosatetraenoic acid [cytosol]
   Genes: SLC27A6 or FABP3 or SLC27A1 or CD36 or SLC27A3 or FABP2 or FABP1 or FABP7 or FABP5 or SLC27A4 or FABP6 or FABP4 or FABP12 or FABP9 Closed in the default model.

1516. MAR00395
   12,15,18,21-tetracosatetraenoic acid [cytosol] + ATP [cytosol] + H2O [cytosol] → 12,15,18,21-tetracosatetraenoic acid [extracellular] + ADP [cytosol] + H+ [cytosol] + Pi [cytosol]
   Genes: ABCA1

1517. MAR00384
   13,16,19-docosatrienoic acid [extracellular] → 13,16,19-docosatrienoic acid [cytosol]
   Genes: SLC27A6 or FABP3 or SLC27A1 or CD36 or SLC27A3 or FABP2 or FABP1 or FABP7 or FABP5 or SLC27A4 or FABP6 or FABP4 or FABP12 or FABP9 Closed in the default model.

1518. MAR00387
   13,16,19-docosatrienoic acid [cytosol] + ATP [cytosol] + H2O [cytosol] → 13,16,19-docosatrienoic acid [extracellular] + ADP [cytosol] + H+ [cytosol] + Pi [cytosol]
   Genes: ABCA1

1519. MAR00232
   7-palmitoleic acid [extracellular] → 7-palmitoleic acid [cytosol]
   Genes: SLC27A6 or FABP3 or SLC27A1 or CD36 or SLC27A3 or FABP2 or FABP1 or FABP7 or FABP5 or SLC27A4 or FABP6 or FABP4 or FABP12 or FABP9 Closed in the default model.

1520. MAR00235
   7-palmitoleic acid [cytosol] + ATP [cytosol] + H2O [cytosol] → 7-palmitoleic acid [extracellular] + ADP [cytosol] + H+ [cytosol] + Pi [cytosol]
   Genes: ABCA1 Closed in the default model.

1521. MAR00300
   8,11-eicosadienoic acid [extracellular] → 8,11-eicosadienoic acid [cytosol]
   Genes: SLC27A6 or FABP3 or SLC27A1 or CD36 or SLC27A3 or FABP2 or FABP1 or FABP7 or FABP5 or SLC27A4 or FABP6 or FABP4 or FABP12 or FABP9 Closed in the default model.

1522. MAR00303
   8,11-eicosadienoic acid [cytosol] + ATP [cytosol] + H2O [cytosol] → 8,11-eicosadienoic acid [extracellular] + ADP [cytosol] + H+ [cytosol] + Pi [cytosol]
   Genes: ABCA1 Closed in the default model.

1523. MAR00296
   9-eicosenoic acid [extracellular] → 9-eicosenoic acid [cytosol]
   Genes: SLC27A6 or FABP3 or SLC27A1 or CD36 or SLC27A3 or FABP2 or FABP1 or FABP7 or FABP5 or SLC27A4 or FABP6 or FABP4 or FABP12 or FABP9

1524. MAR00299
   9-eicosenoic acid [cytosol] + ATP [cytosol] + H2O [cytosol] → 9-eicosenoic acid [extracellular] + ADP [cytosol] + H+ [cytosol] + Pi [cytosol]
   Genes: ABCA1 Closed in the default model.

1525. MAR00244
   9-heptadecylenic acid [extracellular] → 9-heptadecylenic acid [cytosol]
   Genes: SLC27A6 or FABP3 or SLC27A1 or CD36 or SLC27A3 or FABP2 or FABP1 or FABP7 or FABP5 or SLC27A4 or FABP6 or FABP4 or FABP12 or FABP9 Closed in the default model.

1526. MAR00247
   9-heptadecylenic acid [cytosol] + ATP [cytosol] + H2O [cytosol] → 9-heptadecylenic acid [extracellular] + ADP [cytosol] + H+ [cytosol] + Pi [cytosol]
   Genes: ABCA1

1527. MAR00412
   adrenic acid [extracellular] → adrenic acid [cytosol]
   Genes: SLC27A6 or FABP3 or SLC27A1 or CD36 or SLC27A3 or FABP2 or FABP1 or FABP7 or FABP5 or SLC27A4 or FABP6 or FABP4 or FABP12 or FABP9

1528. MAR00415
   adrenic acid [cytosol] + ATP [cytosol] + H2O [cytosol] → ADP [cytosol] + adrenic acid [extracellular] + H+ [cytosol] + Pi [cytosol]
   Genes: ABCA1 Closed in the default model.

1529. MAR08944, EC 6.2.1.-
   adrenic acid [extracellular] + Na+ [extracellular] → adrenic acid [cytosol] + Na+ [cytosol]
   Genes: SLC27A6 or SLC27A1 or SLC27A3 or SLC27A4
   MetaNetX MNXR99457 Closed in the default model.

1530. MAR00312
   behenic acid [extracellular] → behenic acid [cytosol]
   Genes: SLC27A6 or FABP3 or SLC27A1 or CD36 or SLC27A3 or FABP2 or FABP1 or FABP7 or FABP5 or SLC27A4 or FABP6 or FABP4 or FABP12 or FABP9

1531. MAR00317
   ATP [cytosol] + behenic acid [cytosol] + H2O [cytosol] → ADP [cytosol] + behenic acid [extracellular] + H+ [cytosol] + Pi [cytosol]
   Genes: ABCA1 Closed in the default model.

1532. MAR00340
   cerotic acid [extracellular] → cerotic acid [cytosol]
   Genes: SLC27A6 or FABP3 or SLC27A1 or CD36 or SLC27A3 or FABP2 or FABP1 or FABP7 or FABP5 or SLC27A4 or FABP6 or FABP4 or FABP12 or FABP9

1533. MAR00343
   ATP [cytosol] + cerotic acid [cytosol] + H2O [cytosol] → ADP [cytosol] + cerotic acid [extracellular] + H+ [cytosol] + Pi [cytosol]
   Genes: ABCA1 Closed in the default model.

1534. MAR00322
   cis-cetoleic acid [extracellular] → cis-cetoleic acid [cytosol]
   Genes: SLC27A6 or FABP3 or SLC27A1 or CD36 or SLC27A3 or FABP2 or FABP1 or FABP7 or FABP5 or SLC27A4 or FABP6 or FABP4 or FABP12 or FABP9 Closed in the default model.

1535. MAR00325
   ATP [cytosol] + cis-cetoleic acid [cytosol] + H2O [cytosol] → ADP [cytosol] + cis-cetoleic acid [extracellular] + H+ [cytosol] + Pi [cytosol]
   Genes: ABCA1

1536. MAR00318
   cis-erucic acid [extracellular] → cis-erucic acid [cytosol]
   Genes: SLC27A6 or FABP3 or SLC27A1 or CD36 or SLC27A3 or FABP2 or FABP1 or FABP7 or FABP5 or SLC27A4 or FABP6 or FABP4 or FABP12 or FABP9

1537. MAR00321
   ATP [cytosol] + cis-erucic acid [cytosol] + H2O [cytosol] → ADP [cytosol] + cis-erucic acid [extracellular] + H+ [cytosol] + Pi [cytosol]
   Genes: ABCA1 Closed in the default model.

1538. MAR00292
   cis-gondoic acid [extracellular] → cis-gondoic acid [cytosol]
   Genes: SLC27A6 or FABP3 or SLC27A1 or CD36 or SLC27A3 or FABP2 or FABP1 or FABP7 or FABP5 or SLC27A4 or FABP6 or FABP4 or FABP12 or FABP9

1539. MAR00295
   ATP [cytosol] + cis-gondoic acid [cytosol] + H2O [cytosol] → ADP [cytosol] + cis-gondoic acid [extracellular] + H+ [cytosol] + Pi [cytosol]
   Genes: ABCA1 Closed in the default model.

1540. Transport of 11-Cis-Eicosenoate, Active
   ATP [cytosol] + cis-gondoic acid [extracellular] + H2O [cytosol] → ADP [cytosol] + cis-gondoic acid [cytosol] + H+ [cytosol] + Pi [cytosol]
   Genes: SLC27A5 or SLC27A6 or SLC27A1 or SLC27A2 or SLC27A3 or SLC27A4
   Evidence: PMID 16868315, 17901542, 16357361, 17495600 Closed in the default model.

1541. MAR00258
   cis-vaccenic acid [extracellular] → cis-vaccenic acid [cytosol]
   Genes: SLC27A6 or FABP3 or SLC27A1 or CD36 or SLC27A3 or FABP2 or FABP1 or FABP7 or FABP5 or SLC27A4 or FABP6 or FABP4 or FABP12 or FABP9 Closed in the default model.

1542. MAR00261
   ATP [cytosol] + cis-vaccenic acid [cytosol] + H2O [cytosol] → ADP [cytosol] + cis-vaccenic acid [extracellular] + H+ [cytosol] + Pi [cytosol]
   Genes: ABCA1

1543. MAR00376
   DHA [extracellular] → DHA [cytosol]
   Genes: SLC27A6 or FABP3 or SLC27A1 or CD36 or SLC27A3 or FABP2 or FABP1 or FABP7 or FABP5 or SLC27A4 or FABP6 or FABP4 or FABP12 or FABP9 Closed in the default model.

1544. MAR00379
   ATP [cytosol] + DHA [cytosol] + H2O [cytosol] → ADP [cytosol] + DHA [extracellular] + H+ [cytosol] + Pi [cytosol]
   Genes: ABCA1

1545. MAR08945, EC 6.2.1.-
   DHA [extracellular] + Na+ [extracellular] → DHA [cytosol] + Na+ [cytosol]
   Genes: SLC27A6 or SLC27A1 or SLC27A3 or SLC27A4
   MetaNetX MNXR99458 Closed in the default model.

1546. MAR00364
   DPA [extracellular] → DPA [cytosol]
   Genes: SLC27A6 or FABP3 or SLC27A1 or CD36 or SLC27A3 or FABP2 or FABP1 or FABP7 or FABP5 or SLC27A4 or FABP6 or FABP4 or FABP12 or FABP9

1547. MAR00367
   ATP [cytosol] + DPA [cytosol] + H2O [cytosol] → ADP [cytosol] + DPA [extracellular] + H+ [cytosol] + Pi [cytosol]
   Genes: ABCA1 Closed in the default model.

1548. MAR00282
   eicosanoate [extracellular] → eicosanoate [cytosol]
   Genes: SLC27A6 or FABP3 or SLC27A1 or CD36 or SLC27A3 or FABP2 or FABP1 or FABP7 or FABP5 or SLC27A4 or FABP6 or FABP4 or FABP12 or FABP9 Closed in the default model.

1549. MAR00287
   ATP [cytosol] + eicosanoate [cytosol] + H2O [cytosol] → ADP [cytosol] + eicosanoate [extracellular] + H+ [cytosol] + Pi [cytosol]
   Genes: ABCA1 Closed in the default model.

1550. MAR08942, EC 6.2.1.-
   eicosanoate [extracellular] + Na+ [extracellular] → eicosanoate [cytosol] + Na+ [cytosol]
   Genes: SLC27A6 or SLC27A1 or SLC27A3 or SLC27A4
   MetaNetX MNXR99455 Closed in the default model.

1551. Uptake of Arachidate
   ATP [cytosol] + CoA [cytosol] + eicosanoate [extracellular] → AMP [cytosol] + eicosanoyl-CoA [cytosol] + PPi [cytosol]
   Evidence: PMID 10518211, 20086080, 12856180, 26635907
   Rhea 46209, 46208; MetaNetX MNXR95919

1552. Fatty Acid Intracellular Transport
   eicosanoyl-CoA [cytosol] ⇌ eicosanoyl-CoA [peroxisome]
   MetaNetX MNXR95914

1553. MAR00266
   elaidate [extracellular] → elaidate [cytosol]
   Genes: SLC27A6 or FABP3 or SLC27A1 or CD36 or SLC27A3 or FABP2 or FABP1 or FABP7 or FABP5 or SLC27A4 or FABP6 or FABP4 or FABP12 or FABP9
   Evidence: PMID 12856180, 12883891, 11023036, 1554704, 18021224, 4553030, 793184, 8725559, 8781017, 12739169
   MetaNetX MNXR97915 Closed in the default model.

1554. MAR00269
   ATP [cytosol] + elaidate [cytosol] + H2O [cytosol] → ADP [cytosol] + elaidate [extracellular] + H+ [cytosol] + Pi [cytosol]
   Genes: ABCA1
   Evidence: PMID 16858612
   MetaNetX MNXR105491

1555. MAR00360
   EPA [extracellular] → EPA [cytosol]
   Genes: SLC27A6 or FABP3 or SLC27A1 or CD36 or SLC27A3 or FABP2 or FABP1 or FABP7 or FABP5 or SLC27A4 or FABP6 or FABP4 or FABP12 or FABP9

1556. MAR00363
   ATP [cytosol] + EPA [cytosol] + H2O [cytosol] → ADP [cytosol] + EPA [extracellular] + H+ [cytosol] + Pi [cytosol]
   Genes: ABCA1 Closed in the default model.

1557. MAR02575
   EPA [cytosol] ⇌ EPA [peroxisome]

1558. MAR02564
   EPA [cytosol] ⇌ EPA [nucleus]

1559. MAR02585, EC 1.14.99.1
   EPA + H+ + NADPH + O2 → (18R)-HEPE + H2O + NADP+  (cytosol)
   Genes: PTGS2 or PTGS1

1560. Transport (ATP-Dependent) into Extracellular Space, EC 3.6.3.44
   (18R)-HEPE [cytosol] + ATP [cytosol] + H2O [cytosol] → ADP [cytosol] + H+ [cytosol] + Pi [cytosol] + (18R)-HEPE [extracellular]
   Genes: ABCC1 or ABCC4
   Evidence: PMID 18353444, 23945567

1561. MAR02569
   EPA [cytosol] ⇌ EPA [endoplasmic reticulum]

1562. MAR00308
   henicosanoic acid [extracellular] → henicosanoic acid [cytosol]
   Genes: SLC27A6 or FABP3 or SLC27A1 or CD36 or SLC27A3 or FABP2 or FABP1 or FABP7 or FABP5 or SLC27A4 or FABP6 or FABP4 or FABP12 or FABP9

1563. MAR00311
   ATP [cytosol] + H2O [cytosol] + henicosanoic acid [cytosol] → ADP [cytosol] + H+ [cytosol] + henicosanoic acid [extracellular] + Pi [cytosol]
   Genes: ABCA1 Closed in the default model.

1564. MAR00187
   lauric acid [extracellular] → lauric acid [cytosol]
   Genes: SLC27A6 or FABP3 or SLC27A1 or CD36 or SLC27A3 or FABP2 or FABP1 or FABP7 or FABP5 or SLC27A4 or FABP6 or FABP4 or FABP12 or FABP9
   Evidence: PMID 12856180, 12883891, 11023036, 1554704, 18021224, 4553030, 793184, 8725559, 8781017, 12739169
   MetaNetX MNXR97211 Closed in the default model.

1565. MAR00190
   ATP [cytosol] + H2O [cytosol] + lauric acid [cytosol] → ADP [cytosol] + H+ [cytosol] + lauric acid [extracellular] + Pi [cytosol]
   Genes: CA12 or CA2 or CA9 or CA14 or CA6 or CA1 or NAE1 or CA3 or ABCA1 or AP1G1 or CA4 or CA7 or CA5B or CA5A or CA8 or CA13
   Evidence: PMID 16858612
   MetaNetX MNXR105499

1566. MAR00330
   lignocerate [extracellular] → lignocerate [cytosol]
   Genes: SLC27A6 or FABP3 or SLC27A1 or CD36 or SLC27A3 or FABP2 or FABP1 or FABP7 or FABP5 or SLC27A4 or FABP6 or FABP4 or FABP12 or FABP9
   Evidence: PMID 12856180, 12883891, 11023036, 1554704, 18021224, 4553030, 793184, 8725559, 8781017, 12739169
   MetaNetX MNXR101065 Closed in the default model.

1567. MAR00335
   ATP [cytosol] + H2O [cytosol] + lignocerate [cytosol] → ADP [cytosol] + H+ [cytosol] + lignocerate [extracellular] + Pi [cytosol]
   Genes: ABCA1
   Evidence: PMID 16858612
   MetaNetX MNXR105494 Closed in the default model.

1568. MAR08946, EC 6.2.1.-
   lignocerate [extracellular] + Na+ [extracellular] → lignocerate [cytosol] + Na+ [cytosol]
   Genes: SLC27A6 or SLC27A1 or SLC27A3 or SLC27A4
   MetaNetX MNXR99459 Closed in the default model.

1569. Lignocerate Transport by FATP
   ATP [cytosol] + CoA [cytosol] + lignocerate [extracellular] → AMP [cytosol] + PPi [cytosol] + tetracosanoyl-CoA [cytosol]
   Genes: SLC27A1 or SLC27A2

1570. MAR03019
   tetracosanoyl-CoA [cytosol] ⇌ tetracosanoyl-CoA [peroxisome]
   Genes: ABCD1

1571. Transport of Lignocericyl Coenzyme A from Cytosol to Peroxisome.
   ATP [cytosol] + H2O [cytosol] + tetracosanoyl-CoA [cytosol] → ADP [cytosol] + H+ [cytosol] + Pi [cytosol] + tetracosanoyl-CoA [peroxisome]
   Genes: ABCD1 and ABCD2
   Evidence: PMID 17039367, 11248239, 18854420
   MetaNetX MNXR101061

1572. MAR00396
   linoleate [extracellular] → linoleate [cytosol]
   Genes: SLC27A6 or FABP3 or SLC27A1 or CD36 or SLC27A3 or FABP2 or FABP1 or FABP7 or FABP5 or SLC27A4 or FABP6 or FABP4 or FABP12 or FABP9
   Evidence: PMID 12883891, 12856180, 11023036, 1554704, 18021224, 4553030, 793184, 8725559, 8781017, 12739169
   MetaNetX MNXR101107 Closed in the default model.

1573. MAR00399
   ATP [cytosol] + H2O [cytosol] + linoleate [cytosol] → ADP [cytosol] + H+ [cytosol] + linoleate [extracellular] + Pi [cytosol]
   Genes: ABCA1
   Evidence: PMID 16858612
   MetaNetX MNXR105490

1574. Uptake of Linoleic Acid
   ATP [cytosol] + CoA [cytosol] + linoleate [extracellular] → AMP [cytosol] + linoleoyl-CoA [cytosol] + PPi [cytosol]
   Genes: SLC27A4
   Evidence: PMID 10518211, 20086080, 12856180, 26635907
   MetaNetX MNXR101075 Closed in the default model.

1575. MAR03013
   ATP [cytosol] + H2O [cytosol] + linoleoyl-CoA [cytosol] → ADP [cytosol] + H+ [cytosol] + linoleoyl-CoA [peroxisome] + Pi [cytosol]
   Genes: IDH3G or PDZD4 or ABCD1 or SLC6A8 or PNCK or DUSP9 or SSR4 or SRPK3 or BCAP31 or PLXNB3 or L1CAM
   Evidence: PMID 18619829
   MetaNetX MNXR106314

1576. Transport Reaction, EC 2.3.1.15
   linoleoyl-CoA [cytosol] → linoleoyl-CoA [endoplasmic reticulum]
   Evidence: PMID 17466261
   MetaNetX MNXR105455 Closed in the default model.

1577. MAR00236
   margaric acid [extracellular] → margaric acid [cytosol]
   Genes: SLC27A6 or FABP3 or SLC27A1 or CD36 or SLC27A3 or FABP2 or FABP1 or FABP7 or FABP5 or SLC27A4 or FABP6 or FABP4 or FABP12 or FABP9

1578. MAR00239
   ATP [cytosol] + H2O [cytosol] + margaric acid [cytosol] → ADP [cytosol] + H+ [cytosol] + margaric acid [extracellular] + Pi [cytosol]
   Genes: ABCA1 Closed in the default model.

1579. MAR00304
   mead acid [extracellular] → mead acid [cytosol]
   Genes: SLC27A6 or FABP3 or SLC27A1 or CD36 or SLC27A3 or FABP2 or FABP1 or FABP7 or FABP5 or SLC27A4 or FABP6 or FABP4 or FABP12 or FABP9

1580. MAR00307
   ATP [cytosol] + H2O [cytosol] + mead acid [cytosol] → ADP [cytosol] + H+ [cytosol] + mead acid [extracellular] + Pi [cytosol]
   Genes: ABCA1 Closed in the default model.

1581. MAR00195
   myristic acid [extracellular] → myristic acid [cytosol]
   Genes: SLC27A6 or FABP3 or SLC27A1 or CD36 or SLC27A3 or FABP2 or FABP1 or FABP7 or FABP5 or SLC27A4 or FABP6 or FABP4 or FABP12 or FABP9
   Evidence: PMID 12856180, 12883891, 11023036, 1554704, 18021224, 4553030, 793184, 8725559, 8781017, 12739169 Closed in the default model.

1582. MAR00198
   ATP [cytosol] + H2O [cytosol] + myristic acid [cytosol] → ADP [cytosol] + H+ [cytosol] + myristic acid [extracellular] + Pi [cytosol]
   Genes: ABCA1
   Evidence: PMID 16858612
   MetaNetX MNXR105500 Closed in the default model.

1583. Uptake of Hexadecanoate
   ATP [cytosol] + CoA [cytosol] + myristic acid [extracellular] → AMP [cytosol] + myristoyl-CoA [cytosol] + PPi [cytosol]
   Evidence: PMID 10518211, 20086080, 12856180, 26635907
   MetaNetX MNXR104970

1584. MAR00017
   SMCFA-blood-pool → 0.125 butyrate + 0.125 decanoic acid + 0.125 heptylic acid + 0.125 hexanoic acid + 0.125 nonanoic acid + 0.125 octanoic acid + 0.125 undecylic acid + 0.125 valeric acid  (extracellular) Closed in the default model.